Pyruvate metabolism in an organism that the file does not name
Subsystem of Bacteroides_vulgatus (ChildrenGutMicrobialGEMs), a genome-scale metabolic model of an organism that the file does not name. It holds 8 reactions.

1. S Lactoylglutathione methylglyoxal lyase isomerizing (rxn01834), EC 4.4.1.5
   (R)-S-Lactoylglutathione <-> GSH + 2-Oxopropanal  (cytosol)

2. (S)-lactaldehyde:NAD+ oxidoreductase (rxn01053), EC 1.2.1.-
   H2O + NAD + L-Lactaldehyde <-> 2 H+ + NADH + L-Lactate  (cytosol)

3. Acetyl-CoA:formate C-acetyltransferase (rxn00157), EC 2.3.1.54
   Formate + Acetyl-CoA <-> CoA + Pyruvate  (cytosol)

4. Lactate ferricytochrome c 2 oxidoreductase (rxn00146), EC 1.1.2.4
   2 Cytochrome c3+ + D-Lactate <-> 2 H+ + Pyruvate + 2 Cytochrome c2+  (cytosol)

5. Lactate NAD oxidoreductase (rxn00500), EC 1.1.1.28
   NAD + D-Lactate <-> H+ + NADH + Pyruvate  (cytosol)

6. ATP:pyruvate,orthophosphate phosphotransferase (rxn00151), EC 2.7.9.1
   H+ + ATP + Phosphate + Pyruvate <-> PPi + Phosphoenolpyruvate + AMP  (cytosol)

7. (S)-Malate:NADP+ oxidoreductase(oxaloacetate-decarboxylating) (rxn00161), EC 1.1.1.38
   NADP + L-Malate -> CO2 + NADPH + Pyruvate  (cytosol)

8. Oxaloacetate carboxy-lyase (rxn00162), EC 1.1.1.38
   H+ + Oxaloacetate -> CO2 + Pyruvate  (cytosol)